One subsystem of AGORA 1.03 Bifidobacterium scardovii JCM 12489 = DSM 13734, a genome-scale metabolic model of Bifidobacterium scardovii JCM 12489 = DSM 13734: 171 reactions and 125 genes (part 1 of 2).

1. 1,2 diacylglycerol transport (extracellular to cytoplasm, n-C18:0)
   1,2-Diacyl-sn-glycerol (dioctadecanoyl, n-C18:0) [extracellular space] -> 1,2-Diacyl-sn-glycerol (dioctadecanoyl, n-C18:0) [cytosol]

2. 2-Demethylmenaquinone 8 uptake via ABC transporter
   2-Demethylmenaquinone 8 [extracellular space] + ATP [cytosol] + H2O [cytosol] -> 2-Demethylmenaquinone 8 [cytosol] + ADP [cytosol] + H+ [cytosol] + phosphate [cytosol]

3. 2-Oxobutanoate transport via proton symport, reversible
   2-Oxobutanoate [extracellular space] + H+ [extracellular space] <-> 2-Oxobutanoate [cytosol] + H+ [cytosol]

4. L-Dopa transport in via proton symport
   L-dopa [extracellular space] + H+ [extracellular space] -> L-dopa [cytosol] + H+ [cytosol]

5. L-Dopa transport in via proton symport
   5-hydroxy-L-tryptophan [extracellular space] + H+ [extracellular space] -> 5-hydroxy-L-tryptophan [cytosol] + H+ [cytosol]

6. Acetaldehyde Reversible Transport
   acetaldehyde [extracellular space] <-> acetaldehyde [cytosol]

7. N-Acetyl-D-glucosamine transport via PEP:Pyr PTS
   N-acetyl-D-glucosamine [extracellular space] + Phosphoenolpyruvate [cytosol] -> N-acetyl-D-glucosamine 6-phosphate(2-) [cytosol] + pyruvate [cytosol]
   Genes: g.239975.CDS.1612 and g.239975.CDS.1612 and g.239975.CDS.53 and g.239975.CDS.972

8. Acetate Reversible Transport via Proton Symport
   acetate [extracellular space] + H+ [extracellular space] <-> acetate [cytosol] + H+ [cytosol]

9. adenine transport in via proton symport, reversible
   Adenine [extracellular space] + H+ [extracellular space] <-> Adenine [cytosol] + H+ [cytosol]

10. Adenosine Transport Cnt3
   Adenosine [extracellular space] + H+ [extracellular space] <-> Adenosine [cytosol] + H+ [cytosol]

11. L-alanyl-L-aspartate transport via ABC system
   L-alanyl-L-aspartate [extracellular space] + ATP [cytosol] + H2O [cytosol] -> ADP [cytosol] + L-alanyl-L-aspartate [cytosol] + H+ [cytosol] + phosphate [cytosol]
   Genes: (g.239975.CDS.2628 or g.239975.CDS.2531 or g.239975.CDS.460 or g.239975.CDS.697 or g.239975.CDS.687) or (g.239975.CDS.1177 or g.239975.CDS.1735 or g.239975.CDS.1847) or (g.239975.CDS.73 or g.239975.CDS.1267 or g.239975.CDS.1056 or g.239975.CDS.11 or g.239975.CDS.1998 or g.239975.CDS.917 or g.239975.CDS.1902 or g.239975.CDS.833 or g.239975.CDS.122 or g.239975.CDS.1487 or g.239975.CDS.1071 or g.239975.CDS.1137 or g.239975.CDS.1610 or g.239975.CDS.1664) or (g.239975.CDS.1251 or g.239975.CDS.2481)

12. L-alanyl-L-glutamine transport via ABC system
   L-alanyl-L-glutamine [extracellular space] + ATP [cytosol] + H2O [cytosol] -> ADP [cytosol] + L-alanyl-L-glutamine [cytosol] + H+ [cytosol] + phosphate [cytosol]
   Genes: (g.239975.CDS.460 or g.239975.CDS.697 or g.239975.CDS.687 or g.239975.CDS.2628 or g.239975.CDS.2531) or (g.239975.CDS.1735 or g.239975.CDS.1177 or g.239975.CDS.1847) or (g.239975.CDS.1998 or g.239975.CDS.917 or g.239975.CDS.1902 or g.239975.CDS.73 or g.239975.CDS.1056 or g.239975.CDS.1267 or g.239975.CDS.11 or g.239975.CDS.1487 or g.239975.CDS.1137 or g.239975.CDS.1071 or g.239975.CDS.1610 or g.239975.CDS.1664 or g.239975.CDS.833 or g.239975.CDS.122) or (g.239975.CDS.1251 or g.239975.CDS.2481)

13. L-alanyl-L-glutamate transport via ABC system
   L-alanyl-L-glutamate [extracellular space] + ATP [cytosol] + H2O [cytosol] -> ADP [cytosol] + L-alanyl-L-glutamate [cytosol] + H+ [cytosol] + phosphate [cytosol]
   Genes: (g.239975.CDS.460 or g.239975.CDS.697 or g.239975.CDS.687 or g.239975.CDS.2628 or g.239975.CDS.2531) or (g.239975.CDS.1847 or g.239975.CDS.1177 or g.239975.CDS.1735) or (g.239975.CDS.917 or g.239975.CDS.1998 or g.239975.CDS.1902 or g.239975.CDS.1267 or g.239975.CDS.1056 or g.239975.CDS.11 or g.239975.CDS.73 or g.239975.CDS.1071 or g.239975.CDS.1137 or g.239975.CDS.1487 or g.239975.CDS.1664 or g.239975.CDS.1610 or g.239975.CDS.122 or g.239975.CDS.833) or (g.239975.CDS.1251 or g.239975.CDS.2481)

14. L-alanylglycine transport via ABC system
   L-alanylglycine [extracellular space] + ATP [cytosol] + H2O [cytosol] -> ADP [cytosol] + L-alanylglycine [cytosol] + H+ [cytosol] + phosphate [cytosol]
   Genes: (g.239975.CDS.460 or g.239975.CDS.697 or g.239975.CDS.687 or g.239975.CDS.2628 or g.239975.CDS.2531) or (g.239975.CDS.1177 or g.239975.CDS.1735 or g.239975.CDS.1847) or (g.239975.CDS.1902 or g.239975.CDS.1998 or g.239975.CDS.917 or g.239975.CDS.73 or g.239975.CDS.11 or g.239975.CDS.1056 or g.239975.CDS.1267 or g.239975.CDS.1610 or g.239975.CDS.1664 or g.239975.CDS.1487 or g.239975.CDS.1071 or g.239975.CDS.1137 or g.239975.CDS.122 or g.239975.CDS.833) or (g.239975.CDS.1251 or g.239975.CDS.2481)

15. L-alanyl-L-histidine transport via ABC system
   L-alanyl-L-histidine [extracellular space] + ATP [cytosol] + H2O [cytosol] -> ADP [cytosol] + L-alanyl-L-histidine [cytosol] + H+ [cytosol] + phosphate [cytosol]
   Genes: (g.239975.CDS.687 or g.239975.CDS.460 or g.239975.CDS.697 or g.239975.CDS.2531 or g.239975.CDS.2628) or (g.239975.CDS.1847 or g.239975.CDS.1735 or g.239975.CDS.1177) or (g.239975.CDS.1267 or g.239975.CDS.1056 or g.239975.CDS.11 or g.239975.CDS.73 or g.239975.CDS.1902 or g.239975.CDS.917 or g.239975.CDS.1998 or g.239975.CDS.122 or g.239975.CDS.833 or g.239975.CDS.1664 or g.239975.CDS.1610 or g.239975.CDS.1071 or g.239975.CDS.1137 or g.239975.CDS.1487) or (g.239975.CDS.2481 or g.239975.CDS.1251)

16. L-alanyl-L-leucine transport via ABC system
   L-alanyl-L-leucine [extracellular space] + ATP [cytosol] + H2O [cytosol] -> ADP [cytosol] + L-alanyl-L-leucine [cytosol] + H+ [cytosol] + phosphate [cytosol]
   Genes: (g.239975.CDS.697 or g.239975.CDS.460 or g.239975.CDS.687 or g.239975.CDS.2628 or g.239975.CDS.2531) or (g.239975.CDS.1847 or g.239975.CDS.1177 or g.239975.CDS.1735) or (g.239975.CDS.73 or g.239975.CDS.11 or g.239975.CDS.1056 or g.239975.CDS.1267 or g.239975.CDS.1902 or g.239975.CDS.1998 or g.239975.CDS.917 or g.239975.CDS.122 or g.239975.CDS.833 or g.239975.CDS.1610 or g.239975.CDS.1664 or g.239975.CDS.1487 or g.239975.CDS.1071 or g.239975.CDS.1137) or (g.239975.CDS.1251 or g.239975.CDS.2481)

17. L-alanyl-L-threonine transport via ABC system
   L-alanyl-L-threonine [extracellular space] + ATP [cytosol] + H2O [cytosol] -> ADP [cytosol] + L-alanyl-L-threonine [cytosol] + H+ [cytosol] + phosphate [cytosol]
   Genes: (g.239975.CDS.697 or g.239975.CDS.460 or g.239975.CDS.687 or g.239975.CDS.2628 or g.239975.CDS.2531) or (g.239975.CDS.1847 or g.239975.CDS.1735 or g.239975.CDS.1177) or (g.239975.CDS.1902 or g.239975.CDS.1998 or g.239975.CDS.917 or g.239975.CDS.73 or g.239975.CDS.1056 or g.239975.CDS.11 or g.239975.CDS.1267 or g.239975.CDS.1610 or g.239975.CDS.1664 or g.239975.CDS.1487 or g.239975.CDS.1071 or g.239975.CDS.1137 or g.239975.CDS.833 or g.239975.CDS.122) or (g.239975.CDS.2481 or g.239975.CDS.1251)

18. L-Alanine Reversible Transport via Proton Symport
   L-alanine [extracellular space] + H+ [extracellular space] <-> L-alanine [cytosol] + H+ [cytosol]

19. arbutin transport via PEP:Pyr PTS
   Arbutin [extracellular space] + Phosphoenolpyruvate [cytosol] -> Arbutin 6-phosphate [cytosol] + pyruvate [cytosol]
   Genes: (g.239975.CDS.563 or g.239975.CDS.2532 or g.239975.CDS.2584) and g.239975.CDS.972 and g.239975.CDS.53 and (g.239975.CDS.2532 or g.239975.CDS.563 or g.239975.CDS.2584) and (g.239975.CDS.2532 or g.239975.CDS.563 or g.239975.CDS.2584)

20. L-arabinose transport via ABC system, EC 3.6.3.17
   L-arabinose [extracellular space] + ATP [cytosol] + H2O [cytosol] -> ADP [cytosol] + L-arabinose [cytosol] + H+ [cytosol] + phosphate [cytosol]
   Genes: ((g.239975.CDS.2606 or g.239975.CDS.2099 or g.239975.CDS.813 or g.239975.CDS.547 or g.239975.CDS.632 or g.239975.CDS.2561) and (g.239975.CDS.2178 or g.239975.CDS.2358 or g.239975.CDS.895 or g.239975.CDS.2136) and (g.239975.CDS.2356 or g.239975.CDS.2340 or g.239975.CDS.2126 or g.239975.CDS.2198 or g.239975.CDS.2166 or g.239975.CDS.2288 or g.239975.CDS.2497 or g.239975.CDS.2537 or g.239975.CDS.273 or g.239975.CDS.1879 or g.239975.CDS.1921 or g.239975.CDS.420 or g.239975.CDS.2142)) or g.239975.CDS.1769 or g.239975.CDS.1092 or g.239975.CDS.1777

21. L-arabinose transport via proton symport
   L-arabinose [extracellular space] + H+ [extracellular space] <-> L-arabinose [cytosol] + H+ [cytosol]
   Genes: g.239975.CDS.2486

22. L-asparagine reversible transport via proton symport
   L-asparagine [extracellular space] + H+ [extracellular space] <-> L-asparagine [cytosol] + H+ [cytosol]

23. L-aspartate reversible transport via proton symport
   L-aspartate(1-) [extracellular space] + H+ [extracellular space] <-> L-aspartate(1-) [cytosol] + H+ [cytosol]

24. Biotin transport via ABC system
   ATP [cytosol] + Biotin [extracellular space] + H2O [cytosol] -> ADP [cytosol] + Biotin [cytosol] + H+ [cytosol] + phosphate [cytosol]
   Genes: g.239975.CDS.2658

25. Calcium transport via proton antiport, irreversible
   calcium(2+) [extracellular space] + H+ [cytosol] -> calcium(2+) [cytosol] + H+ [extracellular space]
   Genes: unknown gene

26. cadmium transport out via ABC system, EC 3.6.3.3, 3.6.3.46
   ATP [cytosol] + Cadmium [cytosol] + H2O [cytosol] -> ADP [cytosol] + Cadmium [extracellular space] + H+ [cytosol] + phosphate [cytosol]
   Genes: g.239975.CDS.1678 or g.239975.CDS.1675

27. cadmium transport out via antiport, reversible
   Cadmium [cytosol] + H+ [extracellular space] + potassium [extracellular space] <-> Cadmium [extracellular space] + H+ [cytosol] + potassium [cytosol]
   Genes: g.239975.CDS.1156

28. potassium proton antiporter
   H+ [extracellular space] + potassium [cytosol] <-> H+ [cytosol] + potassium [extracellular space]
   Genes: g.239975.CDS.391 or g.239975.CDS.522

29. H+/K+ Gastric/Non-Gastric P-ATPase And ABC ATPase, EC 3.6.3.10, 3.6.3.12
   ATP [cytosol] + H2O [cytosol] + potassium [extracellular space] -> ADP [cytosol] + H+ [extracellular space] + potassium [cytosol] + phosphate [cytosol]
   Genes: g.239975.CDS.1194 or g.239975.CDS.1877 or g.239975.CDS.1536

30. Zinc transport out via antiport
   H+ [extracellular space] + potassium [extracellular space] + Zinc [cytosol] <-> H+ [cytosol] + potassium [cytosol] + Zinc [extracellular space]
   Genes: g.239975.CDS.1156

31. zinc transport via ABC system, EC 3.6.3.5
   ATP [cytosol] + H2O [cytosol] + Zinc [extracellular space] -> ADP [cytosol] + H+ [cytosol] + phosphate [cytosol] + Zinc [cytosol]
   Genes: g.239975.CDS.643 and g.239975.CDS.782 and (g.239975.CDS.257 or g.239975.CDS.1197)

32. L-cysteinylglycine transport via ABC system
   ATP [cytosol] + L-cysteinylglycine [extracellular space] + H2O [cytosol] -> ADP [cytosol] + L-cysteinylglycine [cytosol] + H+ [cytosol] + phosphate [cytosol]
   Genes: (g.239975.CDS.697 or g.239975.CDS.460 or g.239975.CDS.687 or g.239975.CDS.2628 or g.239975.CDS.2531) or (g.239975.CDS.1847 or g.239975.CDS.1735 or g.239975.CDS.1177) or (g.239975.CDS.1998 or g.239975.CDS.917 or g.239975.CDS.1902 or g.239975.CDS.73 or g.239975.CDS.1056 or g.239975.CDS.1267 or g.239975.CDS.11 or g.239975.CDS.1487 or g.239975.CDS.1137 or g.239975.CDS.1071 or g.239975.CDS.1610 or g.239975.CDS.1664 or g.239975.CDS.833 or g.239975.CDS.122) or (g.239975.CDS.2481 or g.239975.CDS.1251)

33. choline transport via ABC system
   ATP [cytosol] + Choline [extracellular space] + H2O [cytosol] -> ADP [cytosol] + Choline [cytosol] + H+ [cytosol] + phosphate [cytosol]
   Genes: unknown gene and g.239975.CDS.362 and unknown genes

34. Choline ABC transport
   ATP [cytosol] + Choline sulfate [extracellular space] + H2O [cytosol] -> ADP [cytosol] + Choline sulfate [cytosol] + H+ [cytosol] + phosphate [cytosol]
   Genes: unknown genes and g.239975.CDS.362

35. Chitobiose transport via ABC system
   ATP [cytosol] + N,N-diacetylchitobiose [extracellular space] + H2O [cytosol] -> ADP [cytosol] + N,N-diacetylchitobiose [cytosol] + H+ [cytosol] + phosphate [cytosol]

36. CO2 Transporter via Diffusion
   CO2 [extracellular space] <-> CO2 [cytosol]
   Genes: unknown gene

37. cobalt transport in/out via permease (no H+)
   Co2+ [cytosol] <-> Co2+ [extracellular space]
   Genes: g.239975.CDS.2027

38. L-carnitine transport via ABC system
   ATP [cytosol] + L-Carnitine [extracellular space] + H2O [cytosol] -> ADP [cytosol] + L-Carnitine [cytosol] + H+ [cytosol] + phosphate [cytosol]
   Genes: g.239975.CDS.362 and unknown genes

39. cytosine transport in via proton symport
   cytosine [extracellular space] + H+ [extracellular space] -> cytosine [cytosol] + H+ [cytosol]

40. L-cysteine reversible transport via proton symport
   L-cysteine [extracellular space] + H+ [extracellular space] <-> L-cysteine [cytosol] + H+ [cytosol]

41. Cytidine Transport in via Proton Symport, Reversible
   Cytidine [extracellular space] + H+ [extracellular space] <-> Cytidine [cytosol] + H+ [cytosol]

42. deoxyadenosine transport in via proton symport reversible
   2-deoxyadenosine [extracellular space] + H+ [extracellular space] <-> 2-deoxyadenosine [cytosol] + H+ [cytosol]

43. Dextrin uptake via ABC transporter
   ATP [cytosol] + Dextrin [extracellular space] + H2O [cytosol] -> ADP [cytosol] + Dextrin [cytosol] + H+ [cytosol] + phosphate [cytosol]

44. Deoxyguanosine transport via proton symport reversible
   Deoxyguanosine [extracellular space] + H+ [extracellular space] <-> Deoxyguanosine [cytosol] + H+ [cytosol]

45. Dopamine transport out via proton symport
   dopaminium(1+) [cytosol] + H+ [cytosol] -> dopaminium(1+) [extracellular space] + H+ [extracellular space]

46. Deoxyribose transport via ABC system
   ATP [cytosol] + 2-deoxy-D-ribose [extracellular space] + H2O [cytosol] -> ADP [cytosol] + 2-deoxy-D-ribose [cytosol] + H+ [cytosol] + phosphate [cytosol]
   Genes: unknown gene and (g.239975.CDS.1160 or g.239975.CDS.393 or g.239975.CDS.1647) and unknown gene and (g.239975.CDS.2544 or g.239975.CDS.1520)

47. Ethanol Reversible Transport
   ethanol [extracellular space] <-> ethanol [cytosol]

48. iron (II) transport via ABC system
   ATP [cytosol] + Fe2+ [extracellular space] + H2O [cytosol] -> ADP [cytosol] + Fe2+ [cytosol] + H+ [cytosol] + phosphate [cytosol]

49. Fe2 NAD oxidoreductase
   2 Fe2+ + H+ + NAD+ <-> 2 Fe3+ + NADH  (cytosol)
   Genes: g.239975.CDS.1440

50. iron (III) transport via ABC system, EC 3.6.3.30
   ATP [cytosol] + Fe3+ [extracellular space] + H2O [cytosol] -> ADP [cytosol] + Fe3+ [cytosol] + H+ [cytosol] + phosphate [cytosol]
   Genes: unknown gene

51. Folate transport via proton simport
   Folate [extracellular space] + H+ [extracellular space] <-> Folate [cytosol] + H+ [cytosol]
   Genes: unknown gene

52. formate transport in via proton symport
   Formate [extracellular space] + H+ [extracellular space] <-> Formate [cytosol] + H+ [cytosol]

53. D-fructose transport via PEP:Pyr PTS
   D-Fructose [extracellular space] + Phosphoenolpyruvate [cytosol] -> D-Fructose 1-phosphate [cytosol] + pyruvate [cytosol]
   Genes: g.239975.CDS.972 and (g.239975.CDS.1428 or g.239975.CDS.1730) and (g.239975.CDS.1730 or g.239975.CDS.1821) and g.239975.CDS.53 and g.239975.CDS.1730

54. Galactitol transport via PEP:Pyr PTS
   galactitol [extracellular space] + Phosphoenolpyruvate [cytosol] -> Galactitol 1-phosphate [cytosol] + pyruvate [cytosol]
   Genes: g.239975.CDS.53 and g.239975.CDS.972 and unknown genes

55. galacturonate transport in via proton symport
   D-Galacturonate [cytosol] + H+ [cytosol] <-> D-Galacturonate [extracellular space] + H+ [extracellular space]

56. D-galactose transport via ABC system, EC 3.6.3.17
   ATP [cytosol] + D-Galactose [extracellular space] + H2O [cytosol] -> ADP [cytosol] + D-Galactose [cytosol] + H+ [cytosol] + phosphate [cytosol]

57. D-Galactose Transport via Proton Symport
   D-Galactose [extracellular space] + 2 H+ [extracellular space] <-> D-Galactose [cytosol] + 2 H+ [cytosol]
   Genes: g.239975.CDS.2486

58. D-glucosamine transport via PEP:Pyr PTS
   D-Glucosamine [extracellular space] + Phosphoenolpyruvate [cytosol] -> D-Glucosamine 6-phosphate [cytosol] + pyruvate [cytosol]
   Genes: g.239975.CDS.53 and g.239975.CDS.972

59. Glycoaldehydye reversible transport
   glycolaldehyde [extracellular space] <-> glycolaldehyde [cytosol]

60. D-glucose transport via ABC system, EC 3.6.3.17
   ATP [cytosol] + D-glucose [extracellular space] + H2O [cytosol] -> ADP [cytosol] + D-glucose [cytosol] + H+ [cytosol] + phosphate [cytosol]
   Genes: (g.239975.CDS.2561 or g.239975.CDS.632 or g.239975.CDS.547 or g.239975.CDS.813 or g.239975.CDS.2099 or g.239975.CDS.2606) and (g.239975.CDS.2178 or g.239975.CDS.2358 or g.239975.CDS.2136 or g.239975.CDS.895) and (g.239975.CDS.2166 or g.239975.CDS.2288 or g.239975.CDS.2198 or g.239975.CDS.2340 or g.239975.CDS.2126 or g.239975.CDS.2356 or g.239975.CDS.1921 or g.239975.CDS.2142 or g.239975.CDS.420 or g.239975.CDS.273 or g.239975.CDS.1879 or g.239975.CDS.2497 or g.239975.CDS.2537)

61. D-glucose transport via PEP:Pyr PTS
   D-glucose [extracellular space] + Phosphoenolpyruvate [cytosol] -> D-Glucose 6-phosphate [cytosol] + pyruvate [cytosol]
   Genes: (unknown gene and g.239975.CDS.53 and g.239975.CDS.972 and unknown genes or (g.239975.CDS.1995 and g.239975.CDS.1995)

62. D-glucose transport in via proton symport
   D-glucose [extracellular space] + H+ [extracellular space] -> D-glucose [cytosol] + H+ [cytosol]
   Genes: g.239975.CDS.1174

63. L-glutamine reversible transport via proton symport
   L-glutamine [extracellular space] + H+ [extracellular space] <-> L-glutamine [cytosol] + H+ [cytosol]

64. L-glutamate transport via proton symport, reversible
   L-glutamate(1-) [extracellular space] + H+ [extracellular space] <-> L-glutamate(1-) [cytosol] + H+ [cytosol]

65. Glycyl-L-asparagine transport via ABC system
   ATP [cytosol] + Glycyl-L-asparagine [extracellular space] + H2O [cytosol] -> ADP [cytosol] + Glycyl-L-asparagine [cytosol] + H+ [cytosol] + phosphate [cytosol]
   Genes: (g.239975.CDS.687 or g.239975.CDS.460 or g.239975.CDS.697 or g.239975.CDS.2531 or g.239975.CDS.2628) or (g.239975.CDS.1735 or g.239975.CDS.1177 or g.239975.CDS.1847) or (g.239975.CDS.1137 or g.239975.CDS.1071 or g.239975.CDS.1487 or g.239975.CDS.1664 or g.239975.CDS.1610 or g.239975.CDS.833 or g.239975.CDS.122 or g.239975.CDS.917 or g.239975.CDS.1998 or g.239975.CDS.1902 or g.239975.CDS.1056 or g.239975.CDS.11 or g.239975.CDS.1267 or g.239975.CDS.73) or (g.239975.CDS.2481 or g.239975.CDS.1251)

66. Glycyl-L-aspartate transport via ABC system
   ATP [cytosol] + Glycyl-L-aspartate [extracellular space] + H2O [cytosol] -> ADP [cytosol] + Glycyl-L-aspartate [cytosol] + H+ [cytosol] + phosphate [cytosol]
   Genes: (g.239975.CDS.2531 or g.239975.CDS.2628 or g.239975.CDS.687 or g.239975.CDS.460 or g.239975.CDS.697) or (g.239975.CDS.1847 or g.239975.CDS.1735 or g.239975.CDS.1177) or (g.239975.CDS.1664 or g.239975.CDS.1610 or g.239975.CDS.1137 or g.239975.CDS.1071 or g.239975.CDS.1487 or g.239975.CDS.833 or g.239975.CDS.122 or g.239975.CDS.1902 or g.239975.CDS.917 or g.239975.CDS.1998 or g.239975.CDS.1056 or g.239975.CDS.11 or g.239975.CDS.1267 or g.239975.CDS.73) or (g.239975.CDS.1251 or g.239975.CDS.2481)

67. Glycine betaine transport via ABC system
   ATP [cytosol] + glycine betaine [extracellular space] + H2O [cytosol] -> ADP [cytosol] + glycine betaine [cytosol] + H+ [cytosol] + phosphate [cytosol]
   Genes: g.239975.CDS.737

68. sn-Glycerol 3-phosphate transport via ABC system, EC 3.6.3.20
   ATP [cytosol] + Glycerol 3-phosphate [extracellular space] + H2O [cytosol] -> ADP [cytosol] + Glycerol 3-phosphate [cytosol] + H+ [cytosol] + phosphate [cytosol]
   Genes: g.239975.CDS.1039

69. Gly-Cys ABC transporter
   ATP [cytosol] + Gly-Cys [extracellular space] + H2O [cytosol] -> ADP [cytosol] + Gly-Cys [cytosol] + H+ [cytosol] + phosphate [cytosol]
   Genes: (g.239975.CDS.2628 or g.239975.CDS.2531 or g.239975.CDS.460 or g.239975.CDS.697 or g.239975.CDS.687) or (g.239975.CDS.1847 or g.239975.CDS.1177 or g.239975.CDS.1735) or (g.239975.CDS.917 or g.239975.CDS.1998 or g.239975.CDS.1902 or g.239975.CDS.1056 or g.239975.CDS.11 or g.239975.CDS.1267 or g.239975.CDS.73 or g.239975.CDS.1071 or g.239975.CDS.1137 or g.239975.CDS.1487 or g.239975.CDS.1664 or g.239975.CDS.1610 or g.239975.CDS.833 or g.239975.CDS.122) or (g.239975.CDS.2481 or g.239975.CDS.1251)

70. Glycerol Transport via Channel
   Glycerol [cytosol] <-> Glycerol [extracellular space]
   Genes: g.239975.CDS.1716

71. Glycyl-L-glutamine transport via ABC system
   ATP [cytosol] + Glycyl-L-glutamine [extracellular space] + H2O [cytosol] -> ADP [cytosol] + Glycyl-L-glutamine [cytosol] + H+ [cytosol] + phosphate [cytosol]
   Genes: (g.239975.CDS.2628 or g.239975.CDS.2531 or g.239975.CDS.460 or g.239975.CDS.697 or g.239975.CDS.687) or (g.239975.CDS.1847 or g.239975.CDS.1177 or g.239975.CDS.1735) or (g.239975.CDS.122 or g.239975.CDS.833 or g.239975.CDS.1664 or g.239975.CDS.1610 or g.239975.CDS.1071 or g.239975.CDS.1137 or g.239975.CDS.1487 or g.239975.CDS.1267 or g.239975.CDS.1056 or g.239975.CDS.11 or g.239975.CDS.73 or g.239975.CDS.1902 or g.239975.CDS.917 or g.239975.CDS.1998) or (g.239975.CDS.1251 or g.239975.CDS.2481)

72. Glycyl-L-glutamate transport via ABC system
   ATP [cytosol] + Glycyl-L-glutamate [extracellular space] + H2O [cytosol] -> ADP [cytosol] + Glycyl-L-glutamate [cytosol] + H+ [cytosol] + phosphate [cytosol]
   Genes: (g.239975.CDS.2531 or g.239975.CDS.2628 or g.239975.CDS.687 or g.239975.CDS.697 or g.239975.CDS.460) or (g.239975.CDS.1735 or g.239975.CDS.1177 or g.239975.CDS.1847) or (g.239975.CDS.917 or g.239975.CDS.1998 or g.239975.CDS.1902 or g.239975.CDS.11 or g.239975.CDS.1056 or g.239975.CDS.1267 or g.239975.CDS.73 or g.239975.CDS.1137 or g.239975.CDS.1071 or g.239975.CDS.1487 or g.239975.CDS.1664 or g.239975.CDS.1610 or g.239975.CDS.122 or g.239975.CDS.833) or (g.239975.CDS.2481 or g.239975.CDS.1251)

73. Transport of Glycylleucine by the Apical Pept1 Amino Acid Transporters
   Glycylleucine [extracellular space] + H+ [extracellular space] -> Glycylleucine [cytosol] + H+ [cytosol]
   Genes: (g.239975.CDS.2628 or g.239975.CDS.2531 or g.239975.CDS.697 or g.239975.CDS.460 or g.239975.CDS.687) or (g.239975.CDS.1847 or g.239975.CDS.1735 or g.239975.CDS.1177) or (g.239975.CDS.1998 or g.239975.CDS.917 or g.239975.CDS.1902 or g.239975.CDS.73 or g.239975.CDS.1056 or g.239975.CDS.11 or g.239975.CDS.1267 or g.239975.CDS.1487 or g.239975.CDS.1137 or g.239975.CDS.1071 or g.239975.CDS.1610 or g.239975.CDS.1664 or g.239975.CDS.833 or g.239975.CDS.122) or (g.239975.CDS.1251 or g.239975.CDS.2481)

74. Glycyl-L-methionine transport via ABC system
   ATP [cytosol] + Glycyl-L-methionine [extracellular space] + H2O [cytosol] -> ADP [cytosol] + Glycyl-L-methionine [cytosol] + H+ [cytosol] + phosphate [cytosol]
   Genes: (g.239975.CDS.2628 or g.239975.CDS.2531 or g.239975.CDS.460 or g.239975.CDS.697 or g.239975.CDS.687) or (g.239975.CDS.1735 or g.239975.CDS.1177 or g.239975.CDS.1847) or (g.239975.CDS.1902 or g.239975.CDS.917 or g.239975.CDS.1998 or g.239975.CDS.1267 or g.239975.CDS.1056 or g.239975.CDS.11 or g.239975.CDS.73 or g.239975.CDS.1664 or g.239975.CDS.1610 or g.239975.CDS.1137 or g.239975.CDS.1071 or g.239975.CDS.1487 or g.239975.CDS.122 or g.239975.CDS.833) or (g.239975.CDS.2481 or g.239975.CDS.1251)

Subsystem: Transport, extracellular